One subsystem of 374_genome (pavan-kumar-s/community_modelling), a genome-scale metabolic model of an organism or community that the file does not name: 15 reactions and 4 genes.

reaction | equation | compartment | EC | gene rule | PMID
cellobiose glucohydrolase | H2O + CELB → 2 beta-D-Glucose | cytosol | 3.2.1.21 | NODE_1_291692_290310 or NODE_1_130414_129023 or NODE_1_125438_124032 or NODE_3_365041_363662 | -
cellobiose glucohydrolase | H2O + CELB → 2 D-Glucose | cytosol | 3.2.1.21 | NODE_1_291692_290310 or NODE_1_130414_129023 or NODE_1_125438_124032 or NODE_3_365041_363662 | -
beta-glucosidase (methyl-alpha-D-glucoside) | H2O + alpha-Methyl-D-glucoside ⇌ D-Glucose + Methanol | cytosol | 3.2.1.21 | NODE_1_291692_290310 or NODE_1_130414_129023 or NODE_1_125438_124032 or NODE_3_365041_363662 | -
beta-glucosidase | H2O + beta-Methylglucoside ⇌ D-Glucose + Methanol | cytosol | 3.2.1.21 | NODE_1_291692_290310 or NODE_1_130414_129023 or NODE_1_125438_124032 or NODE_3_365041_363662 | -
beta-D-Glucosyl-2-coumarinate glucohydrolase | H2O + beta-D-Glucosyl-2-coumarinate → D-Glucose + 2-Coumarinate | cytosol | 3.2.1.21 | NODE_1_291692_290310 or NODE_1_130414_129023 or NODE_1_125438_124032 or NODE_3_365041_363662 | -
D-Glucoside glucohydrolase | H2O + D-Glucoside → D-Glucose + ROH | cytosol | 3.2.1.21 | NODE_1_291692_290310 or NODE_1_130414_129023 or NODE_1_125438_124032 or NODE_3_365041_363662 | -
Cyanoglycoside glucohydrolase | H2O + Cyanoglycoside → D-Glucose + Cyanohydrin | cytosol | 3.2.1.21 | NODE_1_291692_290310 or NODE_1_130414_129023 or NODE_1_125438_124032 or NODE_3_365041_363662 | -
cellobiose glucohydrolase | H2O + beta-Cellobiose → 2 beta-D-Glucose | cytosol | 3.2.1.21 | NODE_1_291692_290310 or NODE_1_130414_129023 or NODE_1_125438_124032 or NODE_3_365041_363662 | -
cellobiose glucohydrolase | H2O + alpha-Cellobiose → 2 ALPHA-D-GLUCOSE | cytosol | 3.2.1.21 | NODE_1_291692_290310 or NODE_1_130414_129023 or NODE_1_125438_124032 or NODE_3_365041_363662 | -
Cyanoglycoside glucohydrolase | H2O + Cyanoglycoside → beta-D-Glucose + Cyanohydrin | cytosol | 3.2.1.21 | NODE_1_291692_290310 or NODE_1_130414_129023 or NODE_1_125438_124032 or NODE_3_365041_363662 | -
Cyanoglycoside glucohydrolase | H2O + Cyanoglycoside → Cyanohydrin + ALPHA-D-GLUCOSE | cytosol | 3.2.1.21 | NODE_1_291692_290310 or NODE_1_130414_129023 or NODE_1_125438_124032 or NODE_3_365041_363662 | -
beta-D-Glucosyl-2-coumarinate glucohydrolase | H2O + beta-D-Glucosyl-2-coumarinate → beta-D-Glucose + 2-Coumarinate | cytosol | 3.2.1.21 | NODE_1_291692_290310 or NODE_1_130414_129023 or NODE_1_125438_124032 or NODE_3_365041_363662 | -
beta-D-Glucosyl-2-coumarinate glucohydrolase | H2O + beta-D-Glucosyl-2-coumarinate → 2-Coumarinate + ALPHA-D-GLUCOSE | cytosol | 3.2.1.21 | NODE_1_291692_290310 or NODE_1_130414_129023 or NODE_1_125438_124032 or NODE_3_365041_363662 | -
1,4-beta-D-Glucan glucohydrolase | H2O + Cellulose → beta-D-Glucose | cytosol | 3.2.1.21 | NODE_1_291692_290310 or NODE_1_130414_129023 or NODE_1_125438_124032 or NODE_3_365041_363662 | -
Extracellular cellulose degradation | 499 H2O + Cellulose-e0 → 500 D-Glucose | extracellular space | 3.2.1.21 | NODE_1_291692_290310 or NODE_1_130414_129023 or NODE_1_125438_124032 or NODE_3_365041_363662 | -

Genes: NODE_1_291692_290310, NODE_1_130414_129023, NODE_1_125438_124032, NODE_3_365041_363662

Subsystem: linamarin degradation